Model Exported from COBRA Toolbox (hongzhonglu/yeast_GEM_multi_omics_analysis): genome-scale metabolic model of Saccharomyces cerevisiae S288C
File BY4741_Stressed_1784042160_C50_BY55.xml in the GitHub repository hongzhonglu/yeast_GEM_multi_omics_analysis.

The model has 2432 reactions, 2215 metabolites and 705 genes. Metabolites by compartment: cytoplasm 2215.

Subsystems (reactions, genes):
- Exchange reaction: 273, 0
- SLIME reaction: 188, 0
- Transport [c, e]: 183, 79
- Glycerolipid metabolism: 157, 21
- Glycerophospholipid metabolism: 125, 21
- Transport [c, m]: 101, 18
- Transport [erm, lp]: 78, 0
- Transport [c, erm]: 72, 3
- Sphingolipid metabolism: 63, 3
- Purine metabolism: 56, 38
- Transport [ce, erm]: 52, 1
- Transport [c, n]: 49, 0
- Inositol phosphate metabolism: 46, 8
- Transport [er, g]: 40, 0
- Transport [erm, vm]: 40, 0
- Transport [c, v]: 38, 12
- Pyrimidine metabolism: 34, 25
- Transport [c, lp]: 34, 0
- Transport [erm, gm]: 32, 2
- Transport [c, ce]: 31, 8
- Transport [erm, mm]: 30, 0
- Transport [c, p]: 28, 2
- Steroid biosynthesis: 27, 13
- Transport [c, er]: 27, 3
- Glycolysis / gluconeogenesis: 23, 38
- tRNA metabolism: 22, 25
- Glycine, serine and threonine metabolism: 22, 19
- Phenylalanine, tyrosine and tryptophan biosynthesis: 21, 14
- Biosynthesis of unsaturated fatty acids: 21, 7
- Cysteine and methionine metabolism: 20, 21
- Terpenoid backbone biosynthesis: 20, 10
- Fatty acid biosynthesis: 19, 8
- Arginine and proline metabolism: 19, 11
- Valine, leucine and isoleucine metabolism: 17, 9
- Fatty acid degradation: 16, 4
- Pyruvate metabolism: 15, 20
- Transport [c, g]: 15, 3
- Fatty acid ester pathway: 15, 17
- Alanine, aspartate and glutamate metabolism: 14, 16
- Transport [c, vm]: 14, 1
- Transport [c, mm]: 14, 0
- Pentose phosphate pathway: 13, 19
- Oxidative phosphorylation: 13, 56
- Sulfur metabolism: 12, 11
- Nicotinate and nicotinamide metabolism: 12, 16
- Citrate cycle (TCA cycle): 12, 21
- Tryptophan metabolism: 11, 11
- Porphyrin and chlorophyll metabolism: 11, 14
- Histidine metabolism: 10, 7
- Glutathione metabolism: 10, 17
- Starch and sucrose metabolism: 9, 26
- Riboflavin metabolism: 9, 8
- Pantothenate and coa biosynthesis: 9, 10
- Folate biosynthesis: 9, 7
- Tyrosine metabolism: 9, 5
- Growth: 9, 0
- Dipeptidases: 9, 0
- Lysine metabolism: 8, 10
- Arginine biosynthesis: 8, 7
- Thiamine metabolism: 8, 5
- Transport [erm, n]: 8, 0
- Transport [vm, gm]: 8, 0
- Transport [vm, ce]: 8, 0
- Fructose and mannose metabolism: 7, 7
- Butanoate metabolism: 6, 5
- Pentose and glucuronate interconversions: 6, 2
- Glyoxylate and dicarboxylate metabolism: 6, 2
- Amino sugar and nucleotide sugar metabolism: 6, 8
- Transport [c, gm]: 6, 0
- Complex alcohol metabolism: 5, 7
- N-glycan biosynthesis: 5, 16
- Galactose metabolism: 5, 2
- Sphingoglycolipid metabolism: 5, 3
- Transport [erm, er]: 5, 1
- Alternate carbon metabolism: 5, 2
- Transport [p, m]: 5, 0
- One carbon pool by folate: 4, 3
- Beta-alanine metabolism: 4, 3
- Ubiquinone and other terpenoid-quinone biosynthesis: 3, 0
- Phenylalanine metabolism: 3, 5
- C5-branched dibasic acid metabolism: 3, 2
- Nitrogen metabolism: 3, 0
- Transport [m, mm]: 3, 0
- Glycosylphosphatidylinositol (gpi)-anchor biosynthesis: 2, 3
- Vitamin b6 metabolism: 2, 1
- Superoxide metabolism: 2, 2
- Taurine and hypotaurine metabolism: 2, 0
- Biotin metabolism: 1, 0
- Propanoate metabolism: 1, 0
- Transport [m, v]: 1, 2

Biomass reaction biomass pseudoreaction: 55.3 ATP + 55.3 H2O + lipid + protein + carbohydrate + RNA + DNA + cofactor + ion => 55.3 ADP + biomass + 55.3 H+ + 55.3 phosphate